Cardiolipin Biosynthesis CL(a-15:0/17:0/18:0/i-24:0) (SMP0224447)

Organism: Homo sapiens
Category: Metabolite Pathway / Metabolic

Summary
Cardiolipin (CL) is an important component of the inner mitochondrial membrane where it constitutes about 20% of the total lipid composition. It is essential for the optimal function of numerous enzymes that are involved in mitochondrial energy metabolism (Wikipedia). Cardiolipin biosynthesis occurs mainly in the mitochondria, but there also exists an alternative synthesis route for CDP-diacylglycerol that takes place in the endoplasmic reticulum. This second route may supplement this pathway. All membrane-localized enzymes are coloured dark green in the image. First, dihydroxyacetone phosphate (or glycerone phosphate) from glycolysis is used by the cytosolic enzyme glycerol-3-phosphate dehydrogenase [NAD(+)] to synthesize sn-glycerol 3-phosphate. Second, the mitochondrial outer membrane enzyme glycerol-3-phosphate acyltransferase esterifies an acyl-group to the sn-1 position of sn-glycerol 3-phosphate to form 1-acyl-sn-glycerol 3-phosphate (lysophosphatidic acid or LPA). Third, the enzyme 1-acyl-sn-glycerol-3-phosphate acyltransferase converts LPA into phosphatidic acid (PA or 1,2-diacyl-sn-glycerol 3-phosphate) by esterifying an acyl-group to the sn-2 position of the glycerol backbone. PA is then transferred to the inner mitochondrial membrane to continue cardiolipin synthesis. Fourth, magnesium-dependent phosphatidate cytidylyltransferase catalyzes the conversion of PA into CDP-diacylglycerol. Fifth, CDP-diacylglycerol--glycerol-3-phosphate 3-phosphatidyltransferase synthesizes phosphatidylglycerophosphate (PGP). Sixth, phosphatidylglycerophosphatase and protein-tyrosine phosphatase dephosphorylates PGP to form phosphatidylglycerol (PG). Last, cardiolipin synthase catalyzes the synthesis of cardiolipin by transferring a phosphatidyl group from a second CDP-diacylglycerol to PG. It requires a divalent metal cation cofactor.

References
PMID 16678169, PMID 21173190, PMID 22409430, PMID 16460752, PMID 24549054, PMID 7772607, PMID 14702039, PMID 17974005